One subsystem of SRR9205813.asm1 (Gibbons-Lab/2021_microbiome_course_data), a genome-scale metabolic model of an organism or community that the file does not name: 8 reactions and 7 genes.
The model file names no subsystems; reactions are grouped by the subsystem or pathway that their identifiers have in BiGG, VMH, KEGG or MetaCyc, so a group may be only a fragment of its pathway.

1. Acetolactate synthase, EC 2.2.1.6
   H+ + Pyruvate + Thiamine diphosphate -> CO2 + Hydroxy ethyl Thiamin diphosphate  (cytosol)
   Genes: k141_15_69

2. FADH2 dehydrogenase (menaquinone 7 as acceptor)
   FADH2 + Menaquinone 7 -> FAD + Menaquinol 7  (cytosol)
   Genes: k141_15_48

3. Isocitrate:NADP+ oxidoreductase (decarboxylating)
   Isocitrate + NADP+ <-> H+ + NADPH + Oxalosuccinate  (cytosol)
   Genes: k141_62_288

4. Oxalosuccinate carboxy-lyase (2-oxoglutarate-forming)
   H+ + Oxalosuccinate -> 2-Oxoglutarate + CO2  (cytosol)
   Genes: k141_62_288

5. Phosphofructokinase (s7p)
   ATP + Sedoheptulose 7-phosphate -> ADP + Sedoheptulose 1,7-bisphosphate + H+  (cytosol)
   Genes: k141_62_283

6. Pyruvate:menaquinone oxidoreductase
   H2O + Menaquinone 7 + Pyruvate -> Acetate + CO2 + Menaquinol 7  (cytosol)
   Genes: k141_43_43

7. Acetyl-CoA synthetase
   Acetate + ATP + CoA -> Acetyl-CoA + AMP + Diphosphate  (cytosol)
   Genes: k141_0_89

8. Succinate dehydrogenase dehydrogenase (menaquinone 8 as acceptor)
   FAD + 2 H+ + Menaquinone 7 + Succinate -> FADH2 + Fumarate + Menaquinol 7  (cytosol)
   Genes: k141_16_73

Subsystem: Energy Production and Conversion